AGORA2 Staphylococcus aureus M1373: Methionine and cysteine metabolism
Organism: Staphylococcus aureus M1373
19 reactions and 20 genes.

reaction | equation | compartment | EC | gene rule | PMID
5MTHCYST: Methyltransferase | 5 Methyltetrahydropteroyltri L glutamate + S-Adenosyl-L-homocysteine + proton <=> S-Adenosyl-L-methionine + Tetrahydropteroyltri L glutamate | cytosol | 2.1.1.- | U91_RS08235 | -
AHCYSNS_r: S-adenosylhomocysteine nucleosidase reversible | S-Adenosyl-L-homocysteine + Water <=> Adenine + S-Ribosyl-L-homocysteine | cytosol | 3.2.2.9 | U91_RS14470 and U91_RS14470 | -
RHCCE: S-ribosylhomocysteine cleavage enzyme | S-Ribosyl-L-homocysteine => 4,5-dihydroxy-2,3-pentanedione + L-homocysteine | cytosol | 4.4.1.21 | U91_RS17315 | -
CYSTS: Cystathionine Beta-Synthase | L-homocysteine + L-serine => L-cystathionine + Water | cytosol | 4.2.1.22 | 1158491.3.916_8.peg or 1158491.3.972_5.peg | -
CYSTGL: Cystathionine G-Lyase | L-cystathionine + Water => 2-Oxobutanoate + L-cysteine + Ammonium | cytosol | 4.4.1.1 | U91_RS08620 | -
SHSL4r: O-succinylhomoserine lyase (elimination), reversible | Water + O-Succinyl-L-homoserine <=> 2-Oxobutanoate + proton + Ammonium + Succinate | cytosol | 4.2.99.9 | U91_RS08250 | -
SHSL1r: O-succinylhomoserine lyase reversible | L-cysteine + O-Succinyl-L-homoserine <=> L-cystathionine + proton + Succinate | cytosol | 4.2.99.9 | U91_RS08250 | -
CYSTL: cystathionine b-lyase | L-cystathionine + Water => L-homocysteine + Ammonium + Pyruvate | cytosol | 4.4.1.8 | U91_RS08245 | -
METS: Methionine Synthase | 5-Methyltetrahydrofolate + L-homocysteine => proton + L-methionine + 5,6,7,8-Tetrahydrofolate | cytosol | 2.1.1.13 | - | -
METAT: Methionine Adenosyltransferase | ATP + Water + L-methionine => S-Adenosyl-L-methionine + hydrogenphosphate + Diphosphate | cytosol | 2.5.1.6 | U91_RS15350 | -
METSOXR1r: L-methionine-S-oxide reductase, reversible | L-Methionine Sulfoxide + Reduced thioredoxin <=> Water + L-methionine + Oxidized thioredoxin | cytosol | 1.8.4.13, 1.8.4.14 | U91_RS06305 or U91_RS13370 | -
CYSS3r: cysteine synthase (Thiosulfate) | O-Acetyl-L-serine + Reduced thioredoxin + thiosulfate(2-) <=> Acetate + L-cysteine + proton + Sulfite + Oxidized thioredoxin | cytosol | 2.5.1.47 | U91_RS07060 or U91_RS08915 | -
CYSDS: Cysteine Desulfhydrase | L-cysteine + Water => Hydrogen sulfide + Ammonium + Pyruvate | cytosol | 4.4.1.1 | U91_RS08620 or U91_RS08245 | -
CYSS: cysteine synthase | O-Acetyl-L-serine + Hydrogen sulfide => Acetate + L-cysteine + proton | cytosol | 2.5.1.47 | 1158491.3.916_8.peg or 1158491.3.972_5.peg | -
METB1: O-Acetyl-L-homoserine succinate-lyase (adding cysteine) | O-Acetyl-L-homoserine + L-cysteine => Acetate + L-cystathionine + proton | cytosol | 2.5.1.48 | 1158491.3.843.peg | -
MTHPTGHM: 5 methyltetrahydropteroyltriglutamate homocysteine S methyltransferase | 5 Methyltetrahydropteroyltri L glutamate + L-homocysteine => L-methionine + Tetrahydropteroyltri L glutamate | cytosol | 2.1.1.14 | 1158491.3.840_18.peg | -
HSERTA: homoserine O-trans-acetylase | Acetyl-CoA + L-homoserine <=> O-Acetyl-L-homoserine + Coenzyme A | cytosol | 2.3.1.31 | 1158491.3.511.peg | -
SERATi: Serine acetyltransferase (EC 2.3.1.30) | Acetyl-CoA + L-serine => O-Acetyl-L-serine + Coenzyme A | cytosol | 2.3.1.30 | 1158491.3.1827_3.peg or 1158491.3.989_1.peg | -
r0060: L-Serine Ammonia-Lyase Ec:4.3.1.17 | L-serine => Ammonium + Pyruvate | cytosol | 4.3.1.17 | U91_RS05660 and U91_RS05655 | -